Streptomycin biosynthesis in Pseudolactococcus piscium MKFS47
Subsystem of KBase model GCF_000981525.1, a genome-scale metabolic model of Pseudolactococcus piscium MKFS47. It holds 7 reactions and 9 genes.
The model file names no subsystems; reactions are grouped by the subsystem or pathway that their identifiers have in BiGG, VMH, KEGG or MetaCyc, so a group may be only a fragment of its pathway.

1. dTTP:alpha-D-glucose-1-phosphate thymidylyltransferase, EC 2.7.7.24
   Glucose-1-phosphate + TTP ⇌ PPi + dTDPglucose  (cytosol)
   Genes: LACPI_RS11155

2. dTDPglucose 4,6-hydro-lyase, EC 4.2.1.46
   dTDPglucose → H2O + dTDP-4-oxo-6-deoxy-D-glucose  (cytosol)
   Genes: LACPI_RS11380 and LACPI_RS11145

3. dTDP-4-dehydro-6-deoxy-D-glucose 3,5-epimerase, EC 5.1.3.13
   dTDP-4-oxo-6-deoxy-D-glucose ⇌ dTDP-4-oxo-L-rhamnose  (cytosol)
   Genes: LACPI_RS06335 and LACPI_RS11150

4. dTDP-6-deoxy-L-mannose:NADP+ 4-oxidoreductase, EC 1.1.1.133
   NADP + dTDP-rhamnose ⇌ NADPH + H+ + dTDP-4-oxo-L-rhamnose  (cytosol)
   Genes: LACPI_RS11140

5. 1D-myo-Inositol 3-phosphate phosphohydrolase, EC 3.1.3.25
   H2O + Inositol 3-phosphate → Phosphate + L-Inositol  (cytosol)
   Genes: LACPI_RS10455

6. myo-Inositol:NAD+ 2-oxidoreductase, EC 1.1.1.18
   NAD + L-Inositol ⇌ NADH + H+ + 2-Inosose  (cytosol)
   Genes: LACPI_RS08460

7. ATP:D-glucose 6-phosphotransferase, EC 2.7.1.1, 2.7.1.2
   ATP + D-Glucose ⇌ ADP + H+ + D-glucose-6-phosphate  (cytosol)
   Genes: LACPI_RS07170